A KEGG organism pathway
Organism: Aeromonas caviae (Prokaryotes > Bacteria > other Gammaproteobacteria > Aeromonas)
Projected from a reference pathway through KEGG orthologs, so not all of it need apply to this organism.
Only part of this genome's gene assignments is listed here.

Reaction sequence 1
Step 1: ADP => dADP. dADP + Thioredoxin disulfide + H2O <=> Thioredoxin + ADP (R02017, EC 1.17.4.1). Catalysed by ribonucleoside-diphosphate reductase alpha chain: VI35_11160, VI35_16845; ribonucleoside-diphosphate reductase beta chain: VI35_11165.
Step 2: dADP <=> dATP. ATP + dADP <=> ADP + dATP (R01137, EC 2.7.4.6). Catalysed by nucleoside-diphosphate kinase: VI35_12310.
Step 3: New starting compound: GDP => dGDP. dGDP + Thioredoxin disulfide + H2O <=> GDP + Thioredoxin (R02019, EC 1.17.4.1). Catalysed by ribonucleoside-diphosphate reductase alpha chain: VI35_11160, VI35_16845; ribonucleoside-diphosphate reductase beta chain: VI35_11165.
Step 4: dGDP <=> dGTP. ATP + dGDP <=> ADP + dGTP (R01857, EC 2.7.4.6). Catalysed by nucleoside-diphosphate kinase: VI35_12310.
Step 5: New starting compound: CDP => dCDP. dCDP + Thioredoxin disulfide + H2O <=> Thioredoxin + CDP (R02024, EC 1.17.4.1). Catalysed by ribonucleoside-diphosphate reductase alpha chain: VI35_11160, VI35_16845; ribonucleoside-diphosphate reductase beta chain: VI35_11165.
Step 6: dCDP <=> dCTP. ATP + dCDP <=> ADP + dCTP (R02326, EC 2.7.4.6). Catalysed by nucleoside-diphosphate kinase: VI35_12310.
Step 7: New starting compound: UDP <=> dUDP. dUDP + Thioredoxin disulfide + H2O <=> Thioredoxin + UDP (R02018, EC 1.17.4.1). Catalysed by ribonucleoside-diphosphate reductase alpha chain: VI35_11160, VI35_16845; ribonucleoside-diphosphate reductase beta chain: VI35_11165.
Step 8: dUDP <=> dUTP. ATP + dUDP <=> ADP + dUTP (R02331, EC 2.7.4.6). Catalysed by nucleoside-diphosphate kinase: VI35_12310.

Reaction sequence 2
Step 1: UDP <=> dUDP. Reaction R02018 (VI35_11160, VI35_16845, VI35_11165), as in step 7 of reaction sequence 1.
Step 2: dUDP <=> dUTP. Reaction R02331 (VI35_12310), as in step 8 of reaction sequence 1.
Step 3: dUTP => dUMP. dUTP + H2O <=> dUMP + Diphosphate (R02100, EC 3.6.1.23). Catalysed by dUTP diphosphatase: VI35_00405.
Step 4: dUMP => dTMP. dUMP + 5,10-Methylenetetrahydrofolate <=> Dihydrofolate + dTMP (R02101, EC 2.1.1.45). Catalysed by thymidylate synthase: VI35_17905.
Step 5: dTMP => dTDP. ATP + dTMP <=> ADP + dTDP (R02094, EC 2.7.4.9). Catalysed by dTMP kinase: VI35_10830.
Step 6: dTDP <=> dTTP. ATP + dTDP <=> ADP + dTTP (R02093, EC 2.7.4.6). Catalysed by nucleoside-diphosphate kinase: VI35_12310.

Reaction sequence 3
Step 1: UMP <=> UDP. ATP + UMP <=> ADP + UDP (R00158, EC 2.7.4.22). Catalysed by uridylate kinase: VI35_15535.
Step 2: UDP <=> UTP. ATP + UDP <=> ADP + UTP (R00156, EC 2.7.4.6). Catalysed by nucleoside-diphosphate kinase: VI35_12310.
Step 3: UTP => CTP. ATP + UTP + Ammonia <=> ADP + Orthophosphate + CTP (R00571, EC 6.3.4.2). Catalysed by CTP synthase: pyrG (VI35_03345). Alternatively: ATP + UTP + L-Glutamine + H2O <=> ADP + Orthophosphate + CTP + L-Glutamate (R00573, EC 6.3.4.2). Catalysed by CTP synthase: pyrG.
Step 4: CTP <=> CDP. ATP + CDP <=> ADP + CTP (R00570, EC 2.7.4.6). Catalysed by nucleoside-diphosphate kinase: VI35_12310.

Reaction sequence 4
Step 1: IMP => N6-(1,2-Dicarboxyethyl)-AMP. GTP + IMP + L-Aspartate <=> GDP + Orthophosphate + N6-(1,2-Dicarboxyethyl)-AMP (R01135, EC 6.3.4.4). Catalysed by adenylosuccinate synthase: VI35_05745.
Step 2: N6-(1,2-Dicarboxyethyl)-AMP => AMP. N6-(1,2-Dicarboxyethyl)-AMP <=> Fumarate + AMP (R01083, EC 4.3.2.2). Catalysed by adenylosuccinate lyase: VI35_14470.
Step 3: AMP <=> ADP. ATP + AMP <=> 2 ADP (R00127, EC 2.7.4.3). Catalysed by adenylate kinase: VI35_08620.
Step 4: ADP <=> ATP. ATP + NDP <=> ADP + Nucleoside triphosphate (R00331, EC 2.7.4.6). Catalysed by nucleoside-diphosphate kinase: VI35_12310.

Reaction sequence 5 (genes listed for only part of it)
Step 1: IMP => Xanthosine 5'-phosphate. IMP + NAD+ + H2O <=> Xanthosine 5'-phosphate + NADH + H+ (R01130, EC 1.1.1.205). Catalysed by IMP dehydrogenase: VI35_09785.
Step 2: Xanthosine 5'-phosphate => GMP. ATP + Xanthosine 5'-phosphate + Ammonia <=> AMP + Diphosphate + GMP (R01230, EC 6.3.5.2). Catalysed by GMP synthase (glutamine-hydrolysing): VI35_09790. Alternatively: ATP + Xanthosine 5'-phosphate + L-Glutamine + H2O <=> AMP + Diphosphate + GMP + L-Glutamate (R01231, EC 6.3.5.2). Catalysed by GMP synthase (glutamine-hydrolysing): VI35_09790.
Step 3: GMP <=> GDP. Reaction R00332.
Step 4: GDP <=> GTP. ATP + GDP <=> ADP + GTP (R00330, EC 2.7.4.6). Catalysed by nucleoside-diphosphate kinase: VI35_12310.

Reaction sequence 6 (genes listed for only part of it)
Step 1: AMP => IMP. Reaction R00181.
Step 2: IMP => Inosine. IMP + H2O <=> Inosine + Orthophosphate (R01126, EC 3.1.3.5, 3.1.3.-). Catalysed by 5'-nucleotidase: VI35_09400; 5'-nucleotidase: VI35_12665; 5'-nucleotidase / UDP-sugar diphosphatase: ushA (VI35_16260); GMP/IMP 5'-nucleotidase: VI35_02910.
Step 3: From the substrate of step 1: AMP => Adenosine. AMP + H2O <=> Adenosine + Orthophosphate (R00183, EC 3.1.3.5). Catalysed by 5'-nucleotidase: VI35_09400; 5'-nucleotidase: VI35_12665; 5'-nucleotidase / UDP-sugar diphosphatase: ushA.
Step 4: Adenosine => Inosine. Adenosine + H2O <=> Inosine + Ammonia (R01560, EC 3.5.4.4). Catalysed by adenosine deaminase: VI35_20075; purine-nucleoside/S-methyl-5'-thioadenosine phosphorylase / adenosine deaminase: VI35_01115.
Step 5: Inosine <=> Hypoxanthine. Inosine + Orthophosphate <=> Hypoxanthine + alpha-D-Ribose 1-phosphate (R01863, EC 2.4.2.1). Catalysed by purine-nucleoside phosphorylase: deoD (VI35_18315); purine-nucleoside/S-methyl-5'-thioadenosine phosphorylase / adenosine deaminase: VI35_01115; purine/pyrimidine-nucleoside phosphorylase: VI35_10355.
Step 6: Hypoxanthine => Xanthine. Reaction R01768 or R01769.
Step 7: Xanthine => Urate. Reaction R02103 or R02107.

Reaction sequence 7 (genes listed for only part of it)
Step 1: GMP => Guanosine. GMP + H2O <=> Guanosine + Orthophosphate (R01227, EC 3.1.3.5, 3.1.3.-). Catalysed by 5'-nucleotidase: VI35_09400; 5'-nucleotidase: VI35_12665; 5'-nucleotidase / UDP-sugar diphosphatase: ushA; GMP/IMP 5'-nucleotidase: VI35_02910.
Step 2: Guanosine <=> Guanine. Guanosine + Orthophosphate <=> Guanine + alpha-D-Ribose 1-phosphate (R02147, EC 2.4.2.1). Catalysed by purine-nucleoside phosphorylase: deoD; purine-nucleoside/S-methyl-5'-thioadenosine phosphorylase / adenosine deaminase: VI35_01115; purine/pyrimidine-nucleoside phosphorylase: VI35_10355.
Step 3: Guanine => Xanthine. Guanine + H2O <=> Xanthine + Ammonia (R01676, EC 3.5.4.3). Catalysed by guanine deaminase: VI35_07030.
Step 4: Xanthine => Urate. Reaction R02103 or R02107.

Further reactions
  AMP => Adenine. AMP + H2O <=> Adenine + D-Ribose 5-phosphate (R00182, EC 3.2.2.4). Catalysed by pyrimidine/purine-5'-nucleotide nucleosidase: VI35_15645.
  Adenine <=> AMP. AMP + Diphosphate <=> Adenine + 5-Phospho-alpha-D-ribose 1-diphosphate (R00190, EC 2.4.2.7). Catalysed by adenine phosphoribosyltransferase: VI35_10625.
  Adenine => Hypoxanthine. Adenine + H2O <=> Hypoxanthine + Ammonia (R01244, EC 3.5.4.2). Catalysed by adenine deaminase: VI35_12660.
  Hypoxanthine => IMP. IMP + Diphosphate <=> Hypoxanthine + 5-Phospho-alpha-D-ribose 1-diphosphate (R01132, EC 2.4.2.8). Catalysed by hypoxanthine phosphoribosyltransferase: hpt (VI35_03615).
  GMP => IMP. IMP + Ammonia + NADP+ <=> GMP + NADPH + H+ (R01134, EC 1.7.1.7). Catalysed by GMP reductase: VI35_05215.
  dGTP => Deoxyguanosine. dGTP + H2O <=> Deoxyguanosine + Triphosphate (R01856, EC 3.1.5.1). Catalysed by dGTPase: VI35_16670.
  dGMP => Deoxyguanosine. dGMP + H2O <=> Deoxyguanosine + Orthophosphate (R01968, EC 3.1.3.5, 3.1.3.89). Catalysed by 5'-nucleotidase: VI35_09400; 5'-nucleotidase: VI35_12665; 5'-deoxynucleotidase: VI35_09890; 5'-nucleotidase / UDP-sugar diphosphatase: ushA.
  Deoxyguanosine <=> Guanine. Deoxyguanosine + Orthophosphate <=> Guanine + 2-Deoxy-D-ribose 1-phosphate (R01969, EC 2.4.2.1). Catalysed by purine-nucleoside phosphorylase: deoD.
  Guanine => GMP. GMP + Diphosphate <=> Guanine + 5-Phospho-alpha-D-ribose 1-diphosphate (R01229, EC 2.4.2.22, 2.4.2.8). Catalysed by hypoxanthine phosphoribosyltransferase: hpt; xanthine phosphoribosyltransferase: VI35_04420.
  CMP => Cytosine. CMP + H2O <=> Cytosine + D-Ribose 5-phosphate (R00510, EC 3.2.2.10). Catalysed by pyrimidine/purine-5'-nucleotide nucleosidase: VI35_15645.
  Cytosine => Uracil. Cytosine + H2O <=> Uracil + Ammonia (R00974, EC 3.5.4.1). Catalysed by cytosine/creatinine deaminase: VI35_21010.
  Uracil => UMP. UMP + Diphosphate <=> Uracil + 5-Phospho-alpha-D-ribose 1-diphosphate (R00966, EC 2.4.2.9). Catalysed by uracil phosphoribosyltransferase: VI35_13540.
  UMP => Uridine. UMP + H2O <=> Uridine + Orthophosphate (R00963, EC 3.1.3.5, 3.1.3.-). Catalysed by 5'-nucleotidase: VI35_09400; 5'-nucleotidase: VI35_12665; pyrimidine 5'-nucleotidase: VI35_11370; 5'-nucleotidase / UDP-sugar diphosphatase: ushA.
  Uridine => UMP. ATP + Uridine <=> ADP + UMP (R00964, EC 2.7.1.48). Catalysed by uridine kinase: VI35_10745.
  UMP => Uracil. UMP + H2O <=> Uracil + D-Ribose 5-phosphate (R12955, EC 3.2.2.10). Catalysed by pyrimidine/purine-5'-nucleotide nucleosidase: VI35_15645.
  Uridine => UMP. GTP + Uridine <=> GDP + UMP (R00968, EC 2.7.1.48). Catalysed by uridine kinase: VI35_10745.
  Uridine => Uracil. Uridine + H2O <=> Uracil + D-Ribose (R01080, EC 3.2.2.3, 3.2.2.8). Catalysed by pyrimidine-specific ribonucleoside hydrolase: VI35_06245.
  Uridine <=> Uracil. Uridine + Orthophosphate <=> Uracil + alpha-D-Ribose 1-phosphate (R01876, EC 2.4.2.2, 2.4.2.3). Catalysed by uridine phosphorylase: VI35_06235; purine/pyrimidine-nucleoside phosphorylase: VI35_10355.
  CMP => Cytidine. CMP + H2O <=> Cytidine + Orthophosphate (R00511, EC 3.1.3.5, 3.1.3.-). Catalysed by 5'-nucleotidase: VI35_09400; 5'-nucleotidase: VI35_12665; pyrimidine 5'-nucleotidase: VI35_11370; 5'-nucleotidase / UDP-sugar diphosphatase: ushA.
  Cytidine => CMP. ATP + Cytidine <=> ADP + CMP (R00513, EC 2.7.1.48). Catalysed by uridine kinase: VI35_10745.
  CMP <=> CDP. ATP + CMP <=> ADP + CDP (R00512, EC 2.7.4.25). Catalysed by CMP/dCMP kinase: VI35_12055.
  Cytidine => CMP. GTP + Cytidine <=> GDP + CMP (R00517, EC 2.7.1.48). Catalysed by uridine kinase: VI35_10745.
  Cytidine => Uridine. Cytidine + H2O <=> Uridine + Ammonia (R01878, EC 3.5.4.5). Catalysed by cytidine deaminase: VI35_08810.
  Cytidine => Cytosine. Cytidine + H2O <=> Cytosine + D-Ribose (R02137, EC 3.2.2.8). Catalysed by pyrimidine-specific ribonucleoside hydrolase: VI35_06245.
  Cytidine <=> Cytosine. Cytidine + Orthophosphate <=> Cytosine + alpha-D-Ribose 1-phosphate (R02296, EC 2.4.2.2). Catalysed by purine/pyrimidine-nucleoside phosphorylase: VI35_10355.
  dUMP => dUDP. ATP + dUMP <=> ADP + dUDP (R02098, EC 2.7.4.9). Catalysed by dTMP kinase: VI35_10830.
  dUMP => Deoxyuridine. dUMP + H2O <=> Deoxyuridine + Orthophosphate (R02102, EC 3.1.3.5, 3.1.3.89, 3.1.3.-). Catalysed by 5'-nucleotidase: VI35_09400; 5'-nucleotidase: VI35_12665; 5'-deoxynucleotidase: VI35_09890; pyrimidine 5'-nucleotidase: VI35_11370; 5'-nucleotidase / UDP-sugar diphosphatase: ushA.
  Deoxyuridine => dUMP. ATP + Deoxyuridine <=> ADP + dUMP (R02099, EC 2.7.1.21). Catalysed by thymidine kinase: VI35_11985.
  dCMP => Deoxycytidine. dCMP + H2O <=> Deoxycytidine + Orthophosphate (R01664, EC 3.1.3.5, 3.1.3.89, 3.1.3.-). Catalysed by 5'-nucleotidase: VI35_09400; 5'-nucleotidase: VI35_12665; 5'-deoxynucleotidase: VI35_09890; pyrimidine 5'-nucleotidase: VI35_11370; 5'-nucleotidase / UDP-sugar diphosphatase: ushA.
  dCMP <=> dCDP. ATP + dCMP <=> ADP + dCDP (R01665, EC 2.7.4.25). Catalysed by CMP/dCMP kinase: VI35_12055.
  Deoxycytidine => Deoxyuridine. Deoxycytidine + H2O <=> Deoxyuridine + Ammonia (R02485, EC 3.5.4.5). Catalysed by cytidine deaminase: VI35_08810.
  dCTP => dUTP. dCTP + H2O <=> dUTP + Ammonia (R02325, EC 3.5.4.13). Catalysed by dCTP deaminase: VI35_10750, dcd (VI35_20285).
  dTMP => Thymidine. dTMP + H2O <=> Thymidine + Orthophosphate (R01569, EC 3.1.3.5, 3.1.3.89, 3.1.3.-). Catalysed by 5'-nucleotidase: VI35_09400; 5'-nucleotidase: VI35_12665; 5'-deoxynucleotidase: VI35_09890; pyrimidine 5'-nucleotidase: VI35_11370; 5'-nucleotidase / UDP-sugar diphosphatase: ushA.
  Thymidine => dTMP. ATP + Thymidine <=> ADP + dTMP (R01567, EC 2.7.1.21). Catalysed by thymidine kinase: VI35_11985.
  dTMP => Thymine. dTMP + H2O <=> Thymine + 2-Deoxy-D-ribose 1-phosphate (R12956, EC 3.2.2.10). Catalysed by pyrimidine/purine-5'-nucleotide nucleosidase: VI35_15645.
  Thymidine <=> Thymine. Thymidine + Orthophosphate <=> Thymine + 2-Deoxy-D-ribose 1-phosphate (R01570, EC 2.4.2.2, 2.4.2.4). Catalysed by thymidine phosphorylase: deoA (VI35_18325); purine/pyrimidine-nucleoside phosphorylase: VI35_10355.
  dTTP => dTMP. dTTP + H2O <=> dTMP + Diphosphate (R11323, EC 3.6.1.9, 3.6.1.-). Catalysed by nucleoside triphosphate diphosphatase: VI35_03340; nucleoside triphosphate pyrophosphatase: VI35_19390.
  Adenosine <=> Adenine. Adenosine + Orthophosphate <=> Adenine + alpha-D-Ribose 1-phosphate (R01561, EC 2.4.2.1). Catalysed by purine-nucleoside phosphorylase: deoD; purine-nucleoside/S-methyl-5'-thioadenosine phosphorylase / adenosine deaminase: VI35_01115; purine/pyrimidine-nucleoside phosphorylase: VI35_10355.
  Xanthine => Xanthosine 5'-phosphate. Xanthosine 5'-phosphate + Diphosphate <=> Xanthine + 5-Phospho-alpha-D-ribose 1-diphosphate (R02142, EC 2.4.2.22, 2.4.2.8). Catalysed by hypoxanthine phosphoribosyltransferase: hpt; xanthine phosphoribosyltransferase: VI35_04420.
  Xanthosine 5'-phosphate => Xanthosine. Xanthosine 5'-phosphate + H2O <=> Xanthosine + Orthophosphate (R02719, EC 3.1.3.5). Catalysed by 5'-nucleotidase: VI35_09400; 5'-nucleotidase: VI35_12665; 5'-nucleotidase / UDP-sugar diphosphatase: ushA.
  Xanthosine <=> Xanthine. Xanthosine + Orthophosphate <=> Xanthine + alpha-D-Ribose 1-phosphate (R02297, EC 2.4.2.1). Catalysed by purine-nucleoside phosphorylase: deoD; purine/pyrimidine-nucleoside phosphorylase: VI35_10355.
  ATP => AMP. ATP + H2O <=> AMP + Diphosphate (R00087, EC 3.6.1.9). Catalysed by nucleoside triphosphate diphosphatase: VI35_03340.
  ATP => dATP. ATP + Formate <=> dATP + CO2 + H2O (R11634, EC 1.1.98.6). Catalysed by ribonucleoside-triphosphate reductase (formate): VI35_15305.
  GTP => GMP. GTP + H2O <=> GMP + Diphosphate (R00426, EC 3.6.1.9). Catalysed by nucleoside triphosphate diphosphatase: VI35_03340.
  GTP => dGTP. GTP + Formate <=> dGTP + CO2 + H2O (R11633, EC 1.1.98.6). Catalysed by ribonucleoside-triphosphate reductase (formate): VI35_15305.
  UTP => UMP. UTP + H2O <=> UMP + Diphosphate (R00662, EC 3.6.1.9, 3.6.1.-). Catalysed by nucleoside triphosphate diphosphatase: VI35_03340; nucleoside triphosphate pyrophosphatase: VI35_19390; UTP pyrophosphatase: VI35_09390.
  UTP => dUTP. UTP + Formate <=> dUTP + CO2 + H2O (R11635, EC 1.1.98.6). Catalysed by ribonucleoside-triphosphate reductase (formate): VI35_15305.
  CTP => CMP. CTP + H2O <=> CMP + Diphosphate (R00515, EC 3.6.1.9, 3.6.1.-). Catalysed by nucleoside triphosphate diphosphatase: VI35_03340; nucleoside triphosphate pyrophosphatase: VI35_19390.
  CTP => dCTP. CTP + Formate <=> dCTP + CO2 + H2O (R11636, EC 1.1.98.6). Catalysed by ribonucleoside-triphosphate reductase (formate): VI35_15305.
  dIDP <=> dITP. ATP + dIDP <=> ADP + dITP (R03530, EC 2.7.4.6). Catalysed by nucleoside-diphosphate kinase: VI35_12310.
  2'-Deoxyinosine 5'-phosphate => Deoxyinosine. 2'-Deoxyinosine 5'-phosphate + H2O <=> Deoxyinosine + Orthophosphate (R12958, EC 3.1.3.5, 3.1.3.89). Catalysed by 5'-nucleotidase: VI35_09400; 5'-nucleotidase: VI35_12665; 5'-deoxynucleotidase: VI35_09890; 5'-nucleotidase / UDP-sugar diphosphatase: ushA.
  Deoxyinosine <=> Hypoxanthine. Deoxyinosine + Orthophosphate <=> Hypoxanthine + 2-Deoxy-D-ribose 1-phosphate (R02748, EC 2.4.2.1). Catalysed by purine-nucleoside phosphorylase: deoD.
  IDP <=> ITP. ATP + IDP <=> ADP + ITP (R00722, EC 2.7.4.6). Catalysed by nucleoside-diphosphate kinase: VI35_12310.
  dAMP <=> dADP. ATP + dAMP <=> ADP + dADP (R01547, EC 2.7.4.3). Catalysed by adenylate kinase: VI35_08620.
  dAMP => Deoxyadenosine. dAMP + H2O <=> Deoxyadenosine + Orthophosphate (R02088, EC 3.1.3.5, 3.1.3.89). Catalysed by 5'-nucleotidase: VI35_09400; 5'-nucleotidase: VI35_12665; 5'-deoxynucleotidase: VI35_09890; 5'-nucleotidase / UDP-sugar diphosphatase: ushA.
  Deoxyadenosine => Deoxyinosine. Deoxyadenosine + H2O <=> Deoxyinosine + Ammonia (R02556, EC 3.5.4.4). Catalysed by adenosine deaminase: VI35_20075.
  Deoxyadenosine <=> Adenine. Deoxyadenosine + Orthophosphate <=> Adenine + 2-Deoxy-D-ribose 1-phosphate (R02557, EC 2.4.2.1). Catalysed by purine-nucleoside phosphorylase: deoD.

Name of this pathway: Nucleotide metabolism - Aeromonas caviae
KEGG pathway acav01232
Class: Pathway map

Modules complete in this genome
  Adenine ribonucleotide biosynthesis, IMP => ADP,ATP (M00049)
  Pyrimidine ribonucleotide biosynthesis, UMP => UDP/UTP,CDP/CTP (M00052)
  Deoxyribonucleotide biosynthesis, ADP/GDP/CDP/UDP => dATP/dGTP/dCTP/dUTP (M00053)
  Pyrimidine deoxyribonucleotide biosynthesis, UDP => dTTP (M00938)
